Pathway: Phosphotransferase system (PTS) - Neorhizobium galegae bv. orientalis HAMBI 540
KEGG pathway ngg02060
Organism: Neorhizobium galegae bv. orientalis HAMBI 540 (Prokaryotes > Bacteria > Alphaproteobacteria > Neorhizobium)
The steps and any description are KEGG's general ones. This genome's genes are matched to them by orthology.
Class: Environmental Information Processing > Membrane transport

Interactions and regulation (reference wiring, genes placed by orthology):
RG540_CH40710 [ptsH] activates RG540_CH40720 [manXa] by phosphorylation.
RG540_CH40720 [manXa] is linked to D-Mannose 6-phosphate (relation type not given).
D-Mannose is linked to RG540_CH40720 [manXa] (relation type not given).
Nitrogen is linked to ptsN/RG540_CH02740 [ptsN] (relation type not given).

Genes:
RG540_CH40710: Phosphocarrier protein HPr [K02784]
RG540_CH40720: PTS system fructose subfamily IIA component [K02793; EC 2.7.1.191]
ptsP (RG540_CH04180): PTSINtr with GAF domain, PtsP [K08484; EC 2.7.3.9]
RG540_CH02740: Phosphoenolpyruvate-dependent sugar phosphotransferase system (PTS), EIIA 2 component [K02806; EC 2.7.1.-]
ptsN (RG540_CH00100): PTS IIA-like nitrogen-regulatory protein PtsN [K02806; EC 2.7.1.-]
